Pathway: Metabolic pathways - Pipistrellus kuhlii (Kuhl's pipistrelle) (part 11 of 14)
KEGG pathway pkl01100
Organism: Pipistrellus kuhlii (Kuhl's pipistrelle) (Eukaryotes > Animals > Mammals > Chiroptera)
The steps and any description are KEGG's general ones. This genome's genes are matched to them by orthology.

Further reactions
* Dopamine <=> 3-Methoxytyramine. S-Adenosyl-L-methionine + Dopamine <=> S-Adenosyl-L-homocysteine + 3-Methoxytyramine (R04301, EC 2.1.1.6). Catalysed by catechol O-methyltransferase: TOMT (118713252), COMT (118725375).
* 3-Methoxytyramine <=> 3-Methoxy-4-hydroxyphenylacetaldehyde. 3-Methoxytyramine + H2O + Oxygen <=> 3-Methoxy-4-hydroxyphenylacetaldehyde + Hydrogen peroxide + Ammonia (R04890, EC 1.4.3.4). Catalysed by monoamine oxidase: MAOA, MAOB.
* 3-Methoxy-4-hydroxyphenylacetaldehyde <=> Homovanillate. 3-Methoxy-4-hydroxyphenylacetaldehyde + NAD+ + H2O <=> Homovanillate + NADH + H+ (R04888, EC 1.2.1.5). Catalysed by aldehyde dehydrogenase (NAD(P)+): 118706852, 118706853, ALDH3A1.
* Homovanillate <=> 3,4-Dihydroxyphenylacetate. S-Adenosyl-L-methionine + 3,4-Dihydroxyphenylacetate <=> S-Adenosyl-L-homocysteine + Homovanillate (R03304, EC 2.1.1.6). Catalysed by catechol O-methyltransferase: TOMT, COMT.
* 3-Methoxy-4-hydroxyphenylacetaldehyde <=> Homovanillate. 3-Methoxy-4-hydroxyphenylacetaldehyde + NADP+ + H2O <=> Homovanillate + NADPH + H+ (R04889, EC 1.2.1.5). Catalysed by aldehyde dehydrogenase (NAD(P)+): 118706852, 118706853, ALDH3A1.
* gamma-L-Glutamyl-L-cysteine <=> 5-Oxoproline + L-Cysteine (R02743, EC 4.3.2.9). Catalysed by gamma-glutamylcyclotransferase: GGCT (118727813).
* 5-Oxoproline <=> L-Glutamate. ATP + 5-Oxoproline + 2 H2O <=> ADP + Orthophosphate + L-Glutamate (R00251, EC 3.5.2.9). Catalysed by 5-oxoprolinase (ATP-hydrolysing): OPLAH (118710136).
* Propanoate <=> Propanoyl-CoA. ATP + Propanoate + CoA <=> AMP + Diphosphate + Propanoyl-CoA (R00925, EC 6.2.1.1, 6.2.1.17). Catalysed by acetyl-CoA synthetase: ACSS2, ACSS1; propionyl-CoA synthetase: ACSS3 (118729208).
* D-Tagatose 6-phosphate <=> D-Tagatose 1,6-bisphosphate. D-Tagatose 6-phosphate + ATP <=> D-Tagatose 1,6-bisphosphate + ADP (R03236, EC 2.7.1.11). Catalysed by 6-phosphofructokinase 1: PFKP, PFKL, PFKM.
* D-Tagatose 6-phosphate <=> D-Tagatose 1,6-bisphosphate. CTP + D-Tagatose 6-phosphate <=> CDP + D-Tagatose 1,6-bisphosphate (R03237, EC 2.7.1.11). Catalysed by 6-phosphofructokinase 1: PFKP, PFKL, PFKM.
* D-Tagatose 6-phosphate <=> D-Tagatose 1,6-bisphosphate. UTP + D-Tagatose 6-phosphate <=> UDP + D-Tagatose 1,6-bisphosphate (R03238, EC 2.7.1.11). Catalysed by 6-phosphofructokinase 1: PFKP, PFKL, PFKM.
* D-Tagatose 6-phosphate <=> D-Tagatose 1,6-bisphosphate. ITP + D-Tagatose 6-phosphate <=> IDP + D-Tagatose 1,6-bisphosphate (R03239, EC 2.7.1.11). Catalysed by 6-phosphofructokinase 1: PFKP, PFKL, PFKM.
* D-myo-Inositol 1,4,5-trisphosphate <=> 1D-myo-Inositol 1,4-bisphosphate. D-myo-Inositol 1,4,5-trisphosphate + H2O <=> 1D-myo-Inositol 1,4-bisphosphate + Orthophosphate (R03394, EC 3.1.3.56). Catalysed by inositol polyphosphate 5-phosphatase INPP5A: INPP5A; inositol polyphosphate 5-phosphatase INPP5J/K: INPP5K, INPP5J.
* 1D-myo-Inositol 1,4-bisphosphate <=> myo-Inositol 4-phosphate. 1D-myo-Inositol 1,4-bisphosphate + H2O <=> myo-Inositol 4-phosphate + Orthophosphate (R03393, EC 3.1.3.57). Catalysed by inositol polyphosphate 1-phosphatase: INPP1.
* myo-Inositol 4-phosphate <=> myo-Inositol. myo-Inositol 4-phosphate + H2O <=> myo-Inositol + Orthophosphate (R01186, EC 3.1.3.25). Catalysed by myo-inositol-1(or 4)-monophosphatase: IMPA2, IMPA1.
* D-myo-Inositol 1,4,5-trisphosphate <=> 1D-myo-Inositol 1,3,4,5-tetrakisphosphate. 1D-myo-Inositol 1,3,4,5-tetrakisphosphate + H2O <=> D-myo-Inositol 1,4,5-trisphosphate + Orthophosphate (R03434, EC 3.1.3.62). Catalysed by multiple inositol-polyphosphate phosphatase / 2,3-bisphosphoglycerate 3-phosphatase: MINPP1.
* 1D-myo-Inositol 1,3,4,5-tetrakisphosphate <=> 1D-myo-Inositol 1,3,4-trisphosphate. ATP + 1D-myo-Inositol 1,3,4-trisphosphate <=> ADP + 1D-myo-Inositol 1,3,4,5-tetrakisphosphate (R03428, EC 2.7.1.159). Catalysed by inositol-1,3,4-trisphosphate 5/6-kinase / inositol-tetrakisphosphate 1-kinase: ITPK1.
* D-myo-Inositol 1,4,5-trisphosphate <=> 1D-myo-Inositol 1,4,5,6-tetrakisphosphate. ATP + D-myo-Inositol 1,4,5-trisphosphate <=> ADP + 1D-myo-Inositol 1,4,5,6-tetrakisphosphate (R05800, EC 2.7.1.151). Catalysed by inositol-polyphosphate multikinase: IPMK.
* 1D-myo-Inositol 1,4,5,6-tetrakisphosphate <=> 1D-myo-Inositol 1,3,4,5,6-pentakisphosphate. ATP + 1D-myo-Inositol 1,4,5,6-tetrakisphosphate <=> ADP + 1D-myo-Inositol 1,3,4,5,6-pentakisphosphate (R05801, EC 2.7.1.151). Catalysed by inositol-polyphosphate multikinase: IPMK.
* Putrescine <=> 4-Aminobutyraldehyde. Putrescine + Oxygen + H2O <=> 4-Aminobutyraldehyde + Ammonia + Hydrogen peroxide (R01151, EC 1.4.3.22). Catalysed by diamine oxidase: 118704793, 118704794.
* 4-Aminobutyraldehyde <=> 4-Aminobutanoate. 4-Aminobutyraldehyde + NADP+ + H2O <=> 4-Aminobutanoate + NADPH + H+ (R01986, EC 1.2.1.3). Catalysed by aldehyde dehydrogenase (NAD+): ALDH16A1, 118715078, ALDH1B1, ALDH2, ALDH3A2; aldehyde dehydrogenase family 9 member A1: ALDH9A1; aldehyde dehydrogenase family 7 member A1: ALDH7A1.
* 4-Aminobutyraldehyde <=> 4-Aminobutanoate. 4-Aminobutyraldehyde + NAD+ + H2O <=> 4-Aminobutanoate + NADH + H+ (R02549, EC 1.2.1.3). Catalysed by aldehyde dehydrogenase (NAD+): ALDH16A1, 118715078, ALDH1B1, ALDH2, ALDH3A2; aldehyde dehydrogenase family 9 member A1: ALDH9A1; aldehyde dehydrogenase family 7 member A1: ALDH7A1.
* N-Methylputrescine <=> 1-Methylpyrrolinium. N-Methylputrescine + Oxygen + H+ <=> 1-Methylpyrrolinium + Hydrogen peroxide + Ammonia (R04027, EC 1.4.3.21). Catalysed by primary-amine oxidase: AOC3, AOC2.
* Putrescine <=> N-Acetylputrescine. Acetyl-CoA + Putrescine <=> CoA + N-Acetylputrescine (R01154, EC 2.3.1.57). Catalysed by diamine N-acetyltransferase: SAT1 (118719829), SAT2 (118726807).
* Spermidine <=> Spermine. S-Adenosylmethioninamine + Spermidine <=> 5'-Methylthioadenosine + Spermine (R02869, EC 2.5.1.22). Catalysed by spermine synthase: SMS (118719888), 118723672.
* 5-Hydroxy-L-tryptophan <=> 5-Hydroxy-N-formylkynurenine. 5-Hydroxy-L-tryptophan + Oxygen <=> 5-Hydroxy-N-formylkynurenine (R02702, EC 1.13.11.52). Catalysed by indoleamine 2,3-dioxygenase: IDO2, IDO1.
* 5-Hydroxy-N-formylkynurenine <=> 5-Hydroxykynurenine. 5-Hydroxy-N-formylkynurenine + H2O <=> 5-Hydroxykynurenine + Formate (R04911, EC 3.5.1.9). Catalysed by arylformamidase: AFMID.
* L-Noradrenaline <=> 3,4-Dihydroxymandelaldehyde. L-Noradrenaline + H2O + Oxygen <=> 3,4-Dihydroxymandelaldehyde + Ammonia + Hydrogen peroxide (R02532, EC 1.4.3.4). Catalysed by monoamine oxidase: MAOA, MAOB.
* 3,4-Dihydroxymandelaldehyde <=> L-Adrenaline. L-Adrenaline + H2O + Oxygen <=> 3,4-Dihydroxymandelaldehyde + Methylamine + Hydrogen peroxide (R02919, EC 1.4.3.4). Catalysed by monoamine oxidase: MAOA, MAOB.
* L-Adrenaline <=> L-Metanephrine. S-Adenosyl-L-methionine + L-Adrenaline <=> S-Adenosyl-L-homocysteine + L-Metanephrine (R02920, EC 2.1.1.6). Catalysed by catechol O-methyltransferase: TOMT, COMT.
* L-Metanephrine <=> 3-Methoxy-4-hydroxyphenylglycolaldehyde. L-Metanephrine + H2O + Oxygen <=> 3-Methoxy-4-hydroxyphenylglycolaldehyde + Hydrogen peroxide + Methylamine (R04894, EC 1.4.3.4). Catalysed by monoamine oxidase: MAOA, MAOB.
* 3-Methoxy-4-hydroxyphenylglycolaldehyde <=> 3-Methoxy-4-hydroxymandelate. 3-Methoxy-4-hydroxyphenylglycolaldehyde + NAD+ + H2O <=> 3-Methoxy-4-hydroxymandelate + NADH + H+ (R04891, EC 1.2.1.5). Catalysed by aldehyde dehydrogenase (NAD(P)+): 118706852, 118706853, ALDH3A1.
* 3-Methoxy-4-hydroxyphenylglycolaldehyde <=> 3-Methoxy-4-hydroxymandelate. 3-Methoxy-4-hydroxyphenylglycolaldehyde + NADP+ + H2O <=> 3-Methoxy-4-hydroxymandelate + NADPH + H+ (R04892, EC 1.2.1.5). Catalysed by aldehyde dehydrogenase (NAD(P)+): 118706852, 118706853, ALDH3A1.
* 3,4-Dihydroxymandelaldehyde <=> 3,4-Dihydroxyphenylethyleneglycol. 3,4-Dihydroxyphenylethyleneglycol + NAD+ <=> 3,4-Dihydroxymandelaldehyde + NADH + H+ (R04880, EC 1.1.1.1). Catalysed by S-(hydroxymethyl)glutathione dehydrogenase / alcohol dehydrogenase: 118703748, 118724133; alcohol dehydrogenase 1/7: ADH7, 118703697, 118703728; alcohol dehydrogenase 6: 118703718; alcohol dehydrogenase 4: 118703735, 118721620.
* 3,4-Dihydroxyphenylethyleneglycol <=> 3-Methoxy-4-hydroxyphenylethyleneglycol. S-Adenosyl-L-methionine + 3,4-Dihydroxyphenylethyleneglycol <=> S-Adenosyl-L-homocysteine + 3-Methoxy-4-hydroxyphenylethyleneglycol (R04881, EC 2.1.1.6). Catalysed by catechol O-methyltransferase: TOMT, COMT.
* 3,4-Dihydroxymandelaldehyde <=> 3,4-Dihydroxymandelate. 3,4-Dihydroxymandelaldehyde + NAD+ + H2O <=> 3,4-Dihydroxymandelate + NADH + H+ (R04882, EC 1.2.1.5). Catalysed by aldehyde dehydrogenase (NAD(P)+): 118706852, 118706853, ALDH3A1.
* 3,4-Dihydroxymandelate <=> 3-Methoxy-4-hydroxymandelate. S-Adenosyl-L-methionine + 3,4-Dihydroxymandelate <=> S-Adenosyl-L-homocysteine + 3-Methoxy-4-hydroxymandelate (R04887, EC 2.1.1.6). Catalysed by catechol O-methyltransferase: TOMT, COMT.
* 3,4-Dihydroxymandelaldehyde <=> 3,4-Dihydroxymandelate. 3,4-Dihydroxymandelaldehyde + NADP+ + H2O <=> 3,4-Dihydroxymandelate + NADPH + H+ (R04883, EC 1.2.1.5). Catalysed by aldehyde dehydrogenase (NAD(P)+): 118706852, 118706853, ALDH3A1.
* L-Noradrenaline <=> L-Normetanephrine. S-Adenosyl-L-methionine + L-Noradrenaline <=> S-Adenosyl-L-homocysteine + L-Normetanephrine (R02534, EC 2.1.1.6). Catalysed by catechol O-methyltransferase: TOMT, COMT.
* L-Normetanephrine <=> 3-Methoxy-4-hydroxyphenylglycolaldehyde. L-Normetanephrine + H2O + Oxygen <=> 3-Methoxy-4-hydroxyphenylglycolaldehyde + Ammonia + Hydrogen peroxide (R04893, EC 1.4.3.4). Catalysed by monoamine oxidase: MAOA, MAOB.
* L-Glutamate 5-semialdehyde <=> L-Glutamate. L-Glutamate 5-semialdehyde + NAD+ + H2O <=> L-Glutamate + NADH + H+ (R00245, EC 1.2.1.88). Catalysed by 1-pyrroline-5-carboxylate dehydrogenase: ALDH4A1.
* 3'-Phosphoadenylyl sulfate <=> Adenylyl sulfate. 3'-Phosphoadenylyl sulfate + H2O <=> Adenylyl sulfate + Orthophosphate (R00508, EC 3.1.3.7). Catalysed by 3'(2'), 5'-bisphosphate nucleotidase: BPNT1 (118727700); Golgi-resident PAP phosphatase: BPNT2 (118718283).
* D-Galactose <=> Galactitol. D-Galactose + NADH + H+ <=> Galactitol + NAD+ (R01093, EC 1.1.1.21). Catalysed by aldehyde reductase: AKR1B1.
* D-Galactose <=> Galactitol. D-Galactose + NADPH + H+ <=> Galactitol + NADP+ (R01095, EC 1.1.1.21). Catalysed by aldehyde reductase: AKR1B1.
* UDP-alpha-D-galactose <=> Lactose. UDP-alpha-D-galactose + D-Glucose <=> UDP + Lactose (R00503, EC 2.4.1.22). Catalysed by alpha-lactalbumin: LALBA (118730885); beta-1,4-galactosyltransferase 1: B4GALT1; beta-1,4-galactosyltransferase 2: B4GALT2.
* Lactose <=> alpha-D-Glucose + D-Galactose. Lactose + H2O <=> alpha-D-Glucose + D-Galactose (R01678, EC 3.2.1.108, 3.2.1.23). Catalysed by lactase-phlorizin hydrolase: LCT (118709739); beta-galactosidase: GLB1.
* Raffinose <=> Sucrose. Raffinose + H2O <=> D-Galactose + Sucrose (R01103, EC 3.2.1.22). Catalysed by alpha-galactosidase: GLA (118720039).
* Melibiose <=> D-Glucose. Melibiose + H2O <=> D-Galactose + D-Glucose (R01101, EC 3.2.1.22). Catalysed by alpha-galactosidase: GLA.
* D-Gal alpha 1->6D-Gal alpha 1->6D-Glucose <=> D-Galactose. D-Gal alpha 1->6D-Gal alpha 1->6D-Glucose + H2O <=> D-Galactose + Melibiose (R05549, EC 3.2.1.22). Catalysed by alpha-galactosidase: GLA.
* Raffinose <=> Stachyose. Stachyose + H2O <=> Raffinose + D-Galactose (R03634, EC 3.2.1.22). Catalysed by alpha-galactosidase: GLA.
* 1-Alkyl-2-acylglycerol <=> 1-Alkyl-2-acylglycerophosphoethanolamine. CDP-ethanolamine + 1-Alkyl-2-acylglycerol <=> CMP + 1-Alkyl-2-acylglycerophosphoethanolamine (R06364, EC 2.7.8.1). Catalysed by ethanolaminephosphotransferase: SELENOI; choline/ethanolamine phosphotransferase: CEPT1.
* sn-Glycerol 3-phosphate <=> Glycerone phosphate. sn-Glycerol 3-phosphate + NAD+ <=> Glycerone phosphate + NADH + H+ (R00842, EC 1.1.1.8). Catalysed by glycerol-3-phosphate dehydrogenase (NAD+): GPD1L (118715436), GPD1 (118729928).
* sn-Glycerol 3-phosphate <=> Glycerol. ATP + Glycerol <=> ADP + sn-Glycerol 3-phosphate (R00847, EC 2.7.1.30). Catalysed by glycerol kinase: 118708301, GK2 (118708745), GK (118719872).
* sn-Glycerol 3-phosphate <=> Glycerone phosphate. sn-Glycerol 3-phosphate + FAD <=> Glycerone phosphate + FADH2 (R00848, EC 1.1.5.3). Catalysed by glycerol-3-phosphate dehydrogenase: GPD2 (118709017).
* Acylglycerone phosphate <=> O-Alkylglycerone phosphate. Acylglycerone phosphate + Long-chain alcohol <=> O-Alkylglycerone phosphate + Long-chain acid anion (R04311, EC 2.5.1.26). Catalysed by alkyldihydroxyacetonephosphate synthase: AGPS (118709195).
* 1-Alkyl-2-acetyl-sn-glycerol <=> 2-Acetyl-1-alkyl-sn-glycero-3-phosphocholine. CDP-choline + 1-Alkyl-2-acetyl-sn-glycerol <=> CMP + 2-Acetyl-1-alkyl-sn-glycero-3-phosphocholine (R04321, EC 2.7.8.2). Catalysed by diacylglycerol cholinephosphotransferase: CHPT1; choline/ethanolamine phosphotransferase: CEPT1.
* 2-Acetyl-1-alkyl-sn-glycero-3-phosphocholine <=> 1-Organyl-2-lyso-sn-glycero-3-phosphocholine. Acetyl-CoA + 1-Organyl-2-lyso-sn-glycero-3-phosphocholine <=> CoA + 2-Acetyl-1-alkyl-sn-glycero-3-phosphocholine (R03437, EC 2.3.1.67). Catalysed by lysophosphatidylcholine acyltransferase / lyso-PAF acetyltransferase: LPCAT1 (118702998), LPCAT2 (118720618), 118724106; lysophospholipid acyltransferase: LPCAT4 (118724170).
* 1-Organyl-2-lyso-sn-glycero-3-phosphocholine <=> 1-Radyl-2-acyl-sn-glycero-3-phosphocholine. Acyl-CoA + 1-Organyl-2-lyso-sn-glycero-3-phosphocholine <=> CoA + 1-Radyl-2-acyl-sn-glycero-3-phosphocholine (R03438, EC 2.3.1.23). Catalysed by lysophosphatidylcholine acyltransferase / lyso-PAF acetyltransferase: LPCAT1, LPCAT2, 118724106.
* 1-Organyl-2-lyso-sn-glycero-3-phosphocholine <=> 1-Radyl-2-acyl-sn-glycero-3-phosphocholine. 1-Radyl-2-acyl-sn-glycero-3-phosphocholine + H2O <=> 1-Organyl-2-lyso-sn-glycero-3-phosphocholine + Carboxylate (R07387, EC 3.1.1.4). Catalysed by secretory phospholipase A2: PLA2G12A, 118703690, PLA2G12B, PLA2G2E, PLA2G2A, PLA2G5, PLA2G2F, PLA2G2D, PLA2G2C, PLA2G3, PLA2G1B; phospholipase B1, membrane-associated: PLB1; cytosolic phospholipase A2: PLA2G4A, PLA2G4F, PLA2G4D, PLA2G4E, PLA2G4B; calcium-independent phospholipase A2: PLA2G6; HRAS-like suppressor 3: 118704694, 118707301, 118707302.
* 2-Acetyl-1-alkyl-sn-glycero-3-phosphocholine <=> 1-Organyl-2-lyso-sn-glycero-3-phosphocholine. 2-Acetyl-1-alkyl-sn-glycero-3-phosphocholine + H2O <=> 1-Organyl-2-lyso-sn-glycero-3-phosphocholine + Acetate (R04452, EC 3.1.1.47). Catalysed by platelet-activating factor acetylhydrolase: PLA2G7 (118705040), PAFAH2 (118723194); platelet-activating factor acetylhydrolase IB subunit alpha: PAFAH1B1 (118702506); platelet-activating factor acetylhydrolase IB subunit beta/gamma: PAFAH1B3 (118702327), PAFAH1B2 (118712838).
* 1,2-Diacyl-sn-glycerol <=> Phosphatidate. ATP + 1,2-Diacyl-sn-glycerol <=> ADP + Phosphatidate (R02240, EC 2.7.1.107). Catalysed by diacylglycerol kinase (ATP): DGKD (118709336), DGKZ (118713109), DGKI (118713451), DGKB (118714239), DGKG (118723248), DGKE (118728034), DGKA (118728257), DGKH (118728410), DGKK (118731700).
* N-Acetyl-D-glucosamine 6-phosphate <=> D-Glucosamine 6-phosphate. N-Acetyl-D-glucosamine 6-phosphate + H2O <=> D-Glucosamine 6-phosphate + Acetate (R02059, EC 3.5.1.25). Catalysed by N-acetylglucosamine-6-phosphate deacetylase: AMDHD2 (118702968).
* cis-4-Hydroxy-D-proline <=> 1-Pyrroline-4-hydroxy-2-carboxylate. cis-4-Hydroxy-D-proline + Oxygen <=> 1-Pyrroline-4-hydroxy-2-carboxylate + Hydrogen peroxide (R04221, EC 1.4.3.3). Catalysed by D-amino-acid oxidase: DAO.
* 3-(Methylthio)propanoate <=> 1,2-Dihydroxy-5-(methylthio)pent-1-en-3-one. 1,2-Dihydroxy-5-(methylthio)pent-1-en-3-one + Oxygen <=> 3-(Methylthio)propanoate + Formate + CO (R07363, EC 1.13.11.53). Catalysed by 1,2-dihydroxy-3-keto-5-methylthiopentene dioxygenase: ADI1.
* Ethylene oxide <=> Ethylene glycol. Ethylene oxide + H2O <=> Ethylene glycol (R05842, EC 3.3.2.10). Catalysed by soluble epoxide hydrolase / lipid-phosphate phosphatase: EPHX2 (118710951).
* Phytic acid <=> 1-Diphosinositol pentakisphosphate. ATP + Phytic acid <=> ADP + 1-Diphosinositol pentakisphosphate (R05799, EC 2.7.4.24). Catalysed by inositol-hexakisphosphate/diphosphoinositol-pentakisphosphate 1-kinase: PPIP5K2 (118703756), PPIP5K1 (118722508).
* 1-Diphosinositol pentakisphosphate <=> 1D-myo-Inositol 1,5-bis(diphosphate) 2,3,4,6-tetrakisphosphate. ATP + 1-Diphosinositol pentakisphosphate <=> ADP + 1D-myo-Inositol 1,5-bis(diphosphate) 2,3,4,6-tetrakisphosphate (R10548, EC 2.7.4.21). Catalysed by inositol-hexakisphosphate 5-kinase: IP6K3 (118705661), IP6K1 (118715663), IP6K2 (118715699).
* Phytic acid <=> 5-PP-InsP5. ATP + Phytic acid <=> ADP + 5-PP-InsP5 (R09087, EC 2.7.4.21). Catalysed by inositol-hexakisphosphate 5-kinase: IP6K3, IP6K1, IP6K2.
* 5-PP-InsP5 <=> 1D-myo-Inositol 1,5-bis(diphosphate) 2,3,4,6-tetrakisphosphate. ATP + 5-PP-InsP5 <=> ADP + 1D-myo-Inositol 1,5-bis(diphosphate) 2,3,4,6-tetrakisphosphate (R08964, EC 2.7.4.24). Catalysed by inositol-hexakisphosphate/diphosphoinositol-pentakisphosphate 1-kinase: PPIP5K2, PPIP5K1.
* Calcidiol <=> Secalciferol. Calcidiol + 2 Reduced adrenal ferredoxin + 2 H+ + Oxygen <=> Secalciferol + 2 Oxidized adrenal ferredoxin + H2O (R09516, EC 1.14.15.16). Catalysed by vitamin D3 24-hydroxylase: 118708044.
* Calcitriol <=> Calcitetrol. Calcitriol + 2 Reduced adrenal ferredoxin + 2 H+ + Oxygen <=> Calcitetrol + 2 Oxidized adrenal ferredoxin + H2O (R09515, EC 1.14.15.16). Catalysed by vitamin D3 24-hydroxylase: 118708044.
* 1-Acylglycerol <=> 1-Acyl-sn-glycerol 3-phosphate. ATP + 1-Acylglycerol <=> ADP + 1-Acyl-sn-glycerol 3-phosphate (R02757, EC 2.7.1.94). Catalysed by acylglycerol kinase: AGK (118713964).
* 1-Acylglycerol <=> 1,2-Diacyl-sn-glycerol. Acyl-CoA + 1-Acylglycerol <=> CoA + 1,2-Diacyl-sn-glycerol (R03755, EC 2.3.1.22). Catalysed by 2-acylglycerol O-acyltransferase 3: MOGAT3; 2-acylglycerol O-acyltransferase 2: 118703389, MOGAT2 (118713330); 2-acylglycerol O-acyltransferase 1: MOGAT1 (118709635).
* 1-Acylglycerol <=> 1,2-Diacyl-sn-glycerol. 2,3-Dehydroacyl-CoA + 1-Acylglycerol <=> CoA + 1,2-Diacyl-sn-glycerol (R03756, EC 2.3.1.22). Catalysed by 2-acylglycerol O-acyltransferase 3: MOGAT3; 2-acylglycerol O-acyltransferase 2: 118703389, MOGAT2; 2-acylglycerol O-acyltransferase 1: MOGAT1.
* Lactosylceramide <=> Globotriaosylceramide. H2O + Globotriaosylceramide <=> D-Galactose + Lactosylceramide (R05961, EC 3.2.1.22). Catalysed by alpha-galactosidase: GLA.
* Globotriaosylceramide <=> Globoside. H2O + Globoside <=> N-Acetyl-D-galactosamine + Globotriaosylceramide (R05963, EC 3.2.1.52). Catalysed by hexosaminidase: HEXB, HEXA.
* Globoside <=> Galactosylgloboside. UDP-D-galactose + Globoside <=> UDP + Galactosylgloboside (R05964, EC 2.4.1.-). Catalysed by beta-1,3-galactosyltransferase 5: B3GALT5.
* Galactosylgloboside <=> Monosialylgalactosylgloboside. CMP-N-acetylneuraminate + Galactosylgloboside <=> CMP + Monosialylgalactosylgloboside (R05967, EC 2.4.3.2). Catalysed by beta-galactoside alpha-2,3-sialyltransferase (sialyltransferase 4A): ST3GAL1; beta-galactoside alpha-2,3-sialyltransferase (sialyltransferase 4B): ST3GAL2.
* Monosialylgalactosylgloboside <=> V3(NeuAc)2-Gb5Cer. Monosialylgalactosylgloboside + CMP-N-acetylneuraminate <=> V3(NeuAc)2-Gb5Cer + CMP (R13175, EC 2.4.3.8). Catalysed by alpha-N-acetylneuraminate alpha-2,8-sialyltransferase (sialyltransferase 8A): ST8SIA1.
* Globoside <=> IV4-alpha-Gal-Gb4Cer. UDP-D-galactose + Globoside <=> UDP + IV4-alpha-Gal-Gb4Cer (R11376, EC 2.4.1.228). Catalysed by lactosylceramide 4-alpha-galactosyltransferase: A4GALT.
* IV4-alpha-Gal-Gb4Cer <=> NORint. UDP-N-acetyl-D-galactosamine + IV4-alpha-Gal-Gb4Cer <=> UDP + NORint (R11379, EC 2.4.1.79). Catalysed by galactosylgalactosylglucosylceramide beta-D-acetylgalactosaminyltransferase: B3GALNT1.
* NORint <=> NOR2 antigen. UDP-D-galactose + NORint <=> UDP + NOR2 antigen (R11377, EC 2.4.1.228). Catalysed by lactosylceramide 4-alpha-galactosyltransferase: A4GALT.
* Lactosylceramide <=> iGb3-Cer. UDP-D-galactose + Lactosylceramide <=> UDP + iGb3-Cer (R11320, EC 2.4.1.87). Catalysed by alpha-1,3-galactosyltransferase 2: A3GALT2 (118724792).
* GM3 <=> GM2. UDP-N-acetyl-D-galactosamine + GM3 <=> UDP + GM2 (R05939, EC 2.4.1.92). Catalysed by (N-Acetylneuraminyl)-galactosylglucosylceramide N-acetylgalactosaminyltransferase: B4GALNT1 (118730266).
* GM2 <=> GM1. UDP-D-galactose + GM2 <=> UDP + GM1 (R05941, EC 2.4.1.62). Catalysed by ganglioside galactosyltransferase: B3GALT4 (118705663).
* GM1 <=> GD1a. CMP-N-acetylneuraminate + GM1 <=> CMP + GD1a (R05942, EC 2.4.3.2). Catalysed by beta-galactoside alpha-2,3-sialyltransferase (sialyltransferase 4A): ST3GAL1; beta-galactoside alpha-2,3-sialyltransferase (sialyltransferase 4B): ST3GAL2.
* GD1a <=> GT1a. CMP-N-acetylneuraminate + GD1a <=> CMP + GT1a (R05943, EC 2.4.3.-). Catalysed by alpha-N-acetyl-neuraminate alpha-2,8-sialyltransferase (sialyltransferase 8E): ST8SIA5.
* GM2 <=> GM1. GM1 + H2O <=> GM2 + D-Galactose (R06010, EC 3.2.1.23). Catalysed by beta-galactosidase: GLB1.
* GM3 <=> GM2. GM2 + H2O <=> GM3 + N-Acetyl-D-galactosamine (R06004, EC 3.2.1.52). Catalysed by hexosaminidase: HEXB, HEXA.
* GD3 <=> GD2. UDP-N-acetyl-D-galactosamine + GD3 <=> UDP + GD2 (R05946, EC 2.4.1.92). Catalysed by (N-Acetylneuraminyl)-galactosylglucosylceramide N-acetylgalactosaminyltransferase: B4GALNT1.
* GD2 <=> GD1b. UDP-D-galactose + GD2 <=> UDP + GD1b (R05948, EC 2.4.1.62). Catalysed by ganglioside galactosyltransferase: B3GALT4.
* GD1b <=> GT1b. CMP-N-acetylneuraminate + GD1b <=> CMP + GT1b (R05949, EC 2.4.3.2). Catalysed by beta-galactoside alpha-2,3-sialyltransferase (sialyltransferase 4A): ST3GAL1; beta-galactoside alpha-2,3-sialyltransferase (sialyltransferase 4B): ST3GAL2.
* GT1b <=> GQ1b. CMP-N-acetylneuraminate + GT1b <=> CMP + GQ1b (R05950, EC 2.4.99.-). Catalysed by alpha-N-acetyl-neuraminate alpha-2,8-sialyltransferase (sialyltransferase 8E): ST8SIA5.
* GT3 <=> GT2. UDP-N-acetyl-D-galactosamine + GT3 <=> UDP + GT2 (R05952, EC 2.4.1.92). Catalysed by (N-Acetylneuraminyl)-galactosylglucosylceramide N-acetylgalactosaminyltransferase: B4GALNT1.
* GT2 <=> GT1c. UDP-D-galactose + GT2 <=> UDP + GT1c (R05953, EC 2.4.1.62). Catalysed by ganglioside galactosyltransferase: B3GALT4.
* Choline phosphate <=> Choline. Choline phosphate + H2O <=> Choline + Orthophosphate (R06871, EC 3.1.3.75). Catalysed by phosphoethanolamine/phosphocholine phosphatase: PHOSPHO1 (118726302).
* Phosphatidylethanolamine <=> Phosphatidate. Phosphatidylethanolamine + H2O <=> Ethanolamine + Phosphatidate (R02051, EC 3.1.4.4). Catalysed by phospholipase D1/2: PLD1, PLD2; phospholipase D3/4: PLD3, PLD4.
* Phosphatidylethanolamine <=> Phosphatidylserine. Phosphatidylethanolamine + L-Serine <=> Phosphatidylserine + Ethanolamine (R07376, EC 2.7.8.29). Catalysed by phosphatidylserine synthase 2: PTDSS2 (118717948).
* CDP-diacylglycerol <=> Phosphatidylglycerophosphate. CDP-diacylglycerol + sn-Glycerol 3-phosphate <=> CMP + Phosphatidylglycerophosphate (R01801, EC 2.7.8.5). Catalysed by CDP-diacylglycerol---glycerol-3-phosphate 3-phosphatidyltransferase: PGS1 (118704500).
* CDP-diacylglycerol + Phosphatidylglycerol <=> Cardiolipin. Phosphatidylglycerol + CDP-diacylglycerol <=> Cardiolipin + CMP (R02030, EC 2.7.8.41). Catalysed by cardiolipin synthase (CMP-forming): 118705782, CRLS1 (118708295).
* D-Glucose 6-phosphate <=> D-Glucose. ATP + D-Glucose <=> ADP + D-Glucose 6-phosphate (R00299, EC 2.7.1.1, 2.7.1.2). Catalysed by hexokinase: HK3, HK2, HKDC1, HK1; glucokinase: GCK.
* D-Glucose 6-phosphate <=> D-Glucose. D-Glucose 6-phosphate + H2O <=> D-Glucose + Orthophosphate (R00303, EC 3.1.3.9). Catalysed by glucose-6-phosphatase: G6PC2, G6PC3, G6PC1.
* D-Glucose 6-phosphate <=> D-Fructose 6-phosphate (R00771, EC 5.3.1.9). Catalysed by glucose-6-phosphate isomerase: GPI.
* D-Ornithine <=> 5-Amino-2-oxopentanoic acid. D-Ornithine + H2O + Oxygen <=> 5-Amino-2-oxopentanoic acid + Ammonia + Hydrogen peroxide (R02457, EC 1.4.3.3). Catalysed by D-amino-acid oxidase: DAO.
* Lactosylceramide <=> Glucosylceramide. Lactosylceramide + H2O <=> Glucosylceramide + D-Galactose (R03355, EC 3.2.1.23). Catalysed by beta-galactosidase: GLB1.
* Lactosylceramide <=> GA2. UDP-N-acetyl-D-galactosamine + Lactosylceramide <=> UDP + GA2 (R05938, EC 2.4.1.92). Catalysed by (N-Acetylneuraminyl)-galactosylglucosylceramide N-acetylgalactosaminyltransferase: B4GALNT1.
* GA2 <=> Asialo-GM1. UDP-D-galactose + GA2 <=> UDP + Asialo-GM1 (R05956, EC 2.4.1.62). Catalysed by ganglioside galactosyltransferase: B3GALT4.
* Asialo-GM1 <=> GM1b. CMP-N-acetylneuraminate + Asialo-GM1 <=> CMP + GM1b (R05957, EC 2.4.3.2). Catalysed by beta-galactoside alpha-2,3-sialyltransferase (sialyltransferase 4A): ST3GAL1; beta-galactoside alpha-2,3-sialyltransferase (sialyltransferase 4B): ST3GAL2.
* GM1b <=> GD1c. CMP-N-acetylneuraminate + GM1b <=> CMP + GD1c (R05958). Catalysed by alpha-N-acetyl-neuraminate alpha-2,8-sialyltransferase (sialyltransferase 8E): ST8SIA5.
* Lactosylceramide <=> Lactosylceramide sulfate. 3'-Phosphoadenylyl sulfate + Lactosylceramide <=> Adenosine 3',5'-bisphosphate + Lactosylceramide sulfate (R12960, EC 2.8.2.11). Catalysed by galactosylceramide sulfotransferase: GAL3ST1.
* Lactosylceramide sulfate <=> Gangliotriaosylceramide-II3 sulfate. UDP-N-acetyl-D-galactosamine + Lactosylceramide sulfate <=> UDP + Gangliotriaosylceramide-II3 sulfate (R12962, EC 2.4.1.92). Catalysed by (N-Acetylneuraminyl)-galactosylglucosylceramide N-acetylgalactosaminyltransferase: B4GALNT1.
* Lactosylceramide sulfate <=> Gangliotriaosylceramide-II3 sulfate. Gangliotriaosylceramide-II3 sulfate + H2O <=> Lactosylceramide sulfate + N-Acetyl-D-galactosamine (R12963, EC 3.2.1.52). Catalysed by hexosaminidase: HEXB, HEXA.
* Lactosylceramide <=> Lactosylceramide sulfate. Lactosylceramide sulfate + H2O <=> Lactosylceramide + Sulfate (R12961, EC 3.1.6.8). Catalysed by arylsulfatase A: ARSA.
* Glutathione <=> Cys-Gly. Glutathione + H2O <=> Cys-Gly + L-Glutamate (R00494, EC 3.4.19.13). Catalysed by gamma-glutamyltranspeptidase / glutathione hydrolase: GGT7 (118708016), GGT6 (118726961); gamma-glutamyltranspeptidase / glutathione hydrolase / leukotriene-C4 hydrolase: GGT1 (118710475), GGT5 (118710477).
* Cys-Gly <=> Glycine + L-Cysteine. Cys-Gly + H2O <=> L-Cysteine + Glycine (R00899, EC 3.4.11.1, 3.4.11.2). Catalysed by aminopeptidase N: ANPEP (118706305); cytosol aminopeptidase: LAP3 (118708629), 118729503.
* Glutathione <=> (5-L-Glutamyl)-L-amino acid. Glutathione + L-Amino acid <=> Cys-Gly + (5-L-Glutamyl)-L-amino acid (R01262, EC 2.3.2.2). Catalysed by gamma-glutamyltranspeptidase / glutathione hydrolase: GGT7, GGT6; gamma-glutamyltranspeptidase / glutathione hydrolase / leukotriene-C4 hydrolase: GGT1, GGT5.
* (5-L-Glutamyl)-L-amino acid <=> 5-Oxoproline. (5-L-Glutamyl)-L-amino acid <=> 5-Oxoproline + L-Amino acid (R03749, EC 4.3.2.9). Catalysed by gamma-glutamylcyclotransferase: GGCT.
* Glutathione <=> R-S-Glutathione. RX + Glutathione <=> Halide + R-S-Glutathione (R03522, EC 2.5.1.18). Catalysed by glutathione S-transferase: 118705403, 118705404, 118705405, GSTA4 (118705445), 118705446, 118705999, 118710421, 118710422, 118710423, 118710426, MGST2 (118711614), GSTO2 (118719452), GSTO1 (118719453), MGST3 (118721747), GSTM3 (118727108), 118727110, GSTM4 (118727111), MGST1 (118729459); prostaglandin-H2 D-isomerase / glutathione transferase: HPGDS (118703961); glutathione S-transferase kappa 1: GSTK1 (118714166); glutathione S-transferase P: GSTP1 (118706960); glutathione transferase: LANCL1 (118709025).
* R-S-Glutathione <=> R-S-Cysteinylglycine. R-S-Glutathione + H2O <=> R-S-Cysteinylglycine + L-Glutamate (R03916, EC 2.3.2.2). Catalysed by gamma-glutamyltranspeptidase / glutathione hydrolase: GGT7, GGT6; gamma-glutamyltranspeptidase / glutathione hydrolase / leukotriene-C4 hydrolase: GGT1, GGT5.
* R-S-Cysteinylglycine <=> S-Substituted L-cysteine. R-S-Cysteinylglycine + H2O <=> S-Substituted L-cysteine + Glycine (R04951, EC 3.4.11.1, 3.4.11.2). Catalysed by aminopeptidase N: ANPEP; cytosol aminopeptidase: LAP3, 118729503.
* S-Substituted L-cysteine <=> S-Substituted N-acetyl-L-cysteine. Acetyl-CoA + S-Substituted L-cysteine <=> CoA + S-Substituted N-acetyl-L-cysteine (R04950, EC 2.3.1.80). Catalysed by N-acetyltransferase 8: 118717542, 118717543.
